A KEGG organism pathway
Organism: Corallococcus macrosporus HW-1 (Prokaryotes > Bacteria > Myxococcota > Corallococcus) (part 1 of 3)
Genes are placed on KEGG's reference pathway by orthology. The organism may not use every step.

Reaction sequence 1
Step 1: L-Glutamate <=> L-Glutamyl-tRNA(Glu). tRNA(Glu) + L-Glutamate + ATP <=> L-Glutamyl-tRNA(Glu) + Diphosphate + AMP (R05578, EC 6.1.1.17). Catalysed by glutamyl-tRNA synthetase: LILAB_02370, LILAB_21070.
Step 2: L-Glutamyl-tRNA(Glu) <=> (S)-4-Amino-5-oxopentanoate. L-Glutamyl-tRNA(Glu) + NADPH + H+ <=> (S)-4-Amino-5-oxopentanoate + tRNA(Glu) + NADP+ (R04109, EC 1.2.1.70). Catalysed by glutamyl-tRNA reductase: hemA (LILAB_20955).
Step 3: (S)-4-Amino-5-oxopentanoate <=> 5-Aminolevulinate. 5-Aminolevulinate <=> (S)-4-Amino-5-oxopentanoate (R02272, EC 5.4.3.8). Catalysed by glutamate-1-semialdehyde 2,1-aminomutase: LILAB_06720.
Step 4: 5-Aminolevulinate <=> Porphobilinogen. 2 5-Aminolevulinate <=> Porphobilinogen + 2 H2O (R00036, EC 4.2.1.24). Catalysed by porphobilinogen synthase: LILAB_28680.
Step 5: Porphobilinogen <=> Hydroxymethylbilane. 4 Porphobilinogen + H2O <=> Hydroxymethylbilane + 4 Ammonia (R00084, EC 2.5.1.61). Catalysed by hydroxymethylbilane synthase: LILAB_20960.
Step 6: Hydroxymethylbilane <=> Uroporphyrinogen III. Hydroxymethylbilane <=> Uroporphyrinogen III + H2O (R03165, EC 4.2.1.75). Catalysed by uroporphyrinogen-III synthase: LILAB_20965.
Step 7: Uroporphyrinogen III <=> Coproporphyrinogen III. Uroporphyrinogen III <=> Coproporphyrinogen III + 4 CO2 (R03197, EC 4.1.1.37). Catalysed by uroporphyrinogen decarboxylase: LILAB_34695.
Step 8: Coproporphyrinogen III <=> Protoporphyrinogen IX. Coproporphyrinogen III + Oxygen <=> Protoporphyrinogen IX + 2 CO2 + 2 H2O (R03220, EC 1.3.3.3). Catalysed by coproporphyrinogen III oxidase: LILAB_12660. Alternatively: Coproporphyrinogen III + 2 S-Adenosyl-L-methionine <=> Protoporphyrinogen IX + 2 CO2 + 2 L-Methionine + 2 5'-Deoxyadenosine (R06895, EC 1.3.98.3). Catalysed by oxygen-independent coproporphyrinogen III oxidase: LILAB_22200, LILAB_35155.
Step 9: Protoporphyrinogen IX <=> Protoporphyrin. Protoporphyrinogen IX + 3 Oxygen <=> Protoporphyrin + 3 Hydrogen peroxide (R03222, EC 1.3.3.4). Catalysed by protoporphyrinogen/coproporphyrinogen III oxidase: LILAB_02315.
Step 10: Protoporphyrin <=> Heme. Protoporphyrin + Fe2+ <=> Heme + 2 H+ (R00310, EC 4.98.1.1). Catalysed by protoporphyrin/coproporphyrin ferrochelatase: LILAB_01095.

Reaction sequence 2
Step 1: 5-Phospho-alpha-D-ribose 1-diphosphate <=> 1-(5-Phospho-D-ribosyl)-ATP. 1-(5-Phospho-D-ribosyl)-ATP + Diphosphate <=> ATP + 5-Phospho-alpha-D-ribose 1-diphosphate (R01071, EC 2.4.2.17). Catalysed by ATP phosphoribosyltransferase: LILAB_29290.
Step 2: 1-(5-Phospho-D-ribosyl)-ATP <=> Phosphoribosyl-AMP. 1-(5-Phospho-D-ribosyl)-ATP + H2O <=> Phosphoribosyl-AMP + Diphosphate (R04035, EC 3.6.1.31). Catalysed by phosphoribosyl-AMP cyclohydrolase / phosphoribosyl-ATP pyrophosphohydrolase: LILAB_29250.
Step 3: Phosphoribosyl-AMP <=> 5-(5-Phospho-D-ribosylaminoformimino)-1-(5-phosphoribosyl)-imidazole-4-carboxamide. Phosphoribosyl-AMP + H2O <=> 5-(5-Phospho-D-ribosylaminoformimino)-1-(5-phosphoribosyl)-imidazole-4-carboxamide (R04037, EC 3.5.4.19). Catalysed by phosphoribosyl-AMP cyclohydrolase / phosphoribosyl-ATP pyrophosphohydrolase: LILAB_29250.
Step 4: 5-(5-Phospho-D-ribosylaminoformimino)-1-(5-phosphoribosyl)-imidazole-4-carboxamide <=> N-(5'-Phospho-D-1'-ribulosylformimino)-5-amino-1-(5''-phospho-D-ribosyl)-4-imidazolecarboxamide (R04640, EC 5.3.1.16). Catalysed by phosphoribosyl isomerase A: LILAB_29270.
Step 5: N-(5'-Phospho-D-1'-ribulosylformimino)-5-amino-1-(5''-phospho-D-ribosyl)-4-imidazolecarboxamide <=> D-erythro-1-(Imidazol-4-yl)glycerol 3-phosphate. N-(5'-Phospho-D-1'-ribulosylformimino)-5-amino-1-(5''-phospho-D-ribosyl)-4-imidazolecarboxamide + L-Glutamine <=> D-erythro-1-(Imidazol-4-yl)glycerol 3-phosphate + 1-(5'-Phosphoribosyl)-5-amino-4-imidazolecarboxamide + L-Glutamate (R04558, EC 4.3.2.10). Catalysed by imidazole glycerol-phosphate synthase subunit HisF: LILAB_29260; imidazole glycerol-phosphate synthase subunit HisH: LILAB_29275.
Step 6: D-erythro-1-(Imidazol-4-yl)glycerol 3-phosphate <=> 3-(Imidazol-4-yl)-2-oxopropyl phosphate. D-erythro-1-(Imidazol-4-yl)glycerol 3-phosphate <=> 3-(Imidazol-4-yl)-2-oxopropyl phosphate + H2O (R03457, EC 4.2.1.19). Catalysed by imidazoleglycerol-phosphate dehydratase: LILAB_29265.
Step 7: 3-(Imidazol-4-yl)-2-oxopropyl phosphate <=> L-Histidinol phosphate. L-Histidinol phosphate + 2-Oxoglutarate <=> 3-(Imidazol-4-yl)-2-oxopropyl phosphate + L-Glutamate (R03243, EC 2.6.1.9). Catalysed by histidinol-phosphate aminotransferase: LILAB_28305, LILAB_29280.
Step 8: L-Histidinol phosphate <=> L-Histidinol. L-Histidinol phosphate + H2O <=> L-Histidinol + Orthophosphate (R03013, EC 3.1.3.15). Catalysed by histidinol-phosphatase: LILAB_29255.
Step 9: L-Histidinol <=> L-Histidinal. L-Histidinol + NAD+ <=> L-Histidinal + NADH + H+ (R03012, EC 1.1.1.23). Catalysed by histidinol dehydrogenase: LILAB_29285.
Step 10: L-Histidinal <=> L-Histidine. L-Histidinal + H2O + NAD+ <=> L-Histidine + NADH + H+ (R01163, EC 1.1.1.23). Catalysed by histidinol dehydrogenase: LILAB_29285.

Reaction sequence 3
Step 1: Chorismate <=> Anthranilate. Chorismate + Ammonia <=> Anthranilate + Pyruvate + H2O (R00985, EC 4.1.3.27). Catalysed by anthranilate synthase component I: LILAB_15910; anthranilate synthase component II: LILAB_15915. Alternatively: Chorismate + L-Glutamine <=> Anthranilate + Pyruvate + L-Glutamate (R00986, EC 4.1.3.27). Catalysed by anthranilate synthase component I: LILAB_15910; anthranilate synthase component II: LILAB_15915.
Step 2: Anthranilate <=> N-(5-Phospho-D-ribosyl)anthranilate. N-(5-Phospho-D-ribosyl)anthranilate + Diphosphate <=> Anthranilate + 5-Phospho-alpha-D-ribose 1-diphosphate (R01073, EC 2.4.2.18). Catalysed by anthranilate phosphoribosyltransferase: LILAB_15960.
Step 3: N-(5-Phospho-D-ribosyl)anthranilate <=> 1-(2-Carboxyphenylamino)-1-deoxy-D-ribulose 5-phosphate (R03509, EC 5.3.1.24). Catalysed by phosphoribosylanthranilate isomerase: LILAB_15950; phosphoribosyl isomerase A: LILAB_29270.
Step 4: 1-(2-Carboxyphenylamino)-1-deoxy-D-ribulose 5-phosphate <=> Indoleglycerol phosphate. 1-(2-Carboxyphenylamino)-1-deoxy-D-ribulose 5-phosphate <=> Indoleglycerol phosphate + CO2 + H2O (R03508, EC 4.1.1.48). Catalysed by indole-3-glycerol phosphate synthase: LILAB_15955.
Step 5: Indoleglycerol phosphate <=> L-Tryptophan. L-Serine + Indoleglycerol phosphate <=> L-Tryptophan + D-Glyceraldehyde 3-phosphate + H2O (R02722, EC 4.2.1.20). Catalysed by tryptophan synthase alpha chain: LILAB_15940; tryptophan synthase beta chain: LILAB_15945.

Reaction sequence 4
Step 1: Acetyl-CoA + Oxaloacetate <=> Citrate. Citrate + CoA <=> Acetyl-CoA + H2O + Oxaloacetate (R00351, EC 2.3.3.1). Catalysed by citrate synthase: LILAB_06660, LILAB_25565.
Step 2: Citrate <=> cis-Aconitate. Citrate <=> cis-Aconitate + H2O (R01325, EC 4.2.1.3). Catalysed by aconitate hydratase: LILAB_01975.
Step 3: cis-Aconitate <=> Isocitrate. Isocitrate <=> cis-Aconitate + H2O (R01900, EC 4.2.1.3). Catalysed by aconitate hydratase: LILAB_01975.
Step 4: Isocitrate <=> Glyoxylate. Isocitrate <=> Succinate + Glyoxylate (R00479, EC 4.1.3.1). Catalysed by isocitrate/methylisocitrate lyase: LILAB_14340.
Step 5: Acetyl-CoA + Glyoxylate <=> (S)-Malate. (S)-Malate + CoA <=> Acetyl-CoA + H2O + Glyoxylate (R00472, EC 2.3.3.9). Catalysed by malate synthase: LILAB_14345.
Step 6: (S)-Malate <=> Oxaloacetate. (S)-Malate + NAD+ <=> Oxaloacetate + NADH + H+ (R00342, EC 1.1.1.37). Catalysed by malate dehydrogenase: LILAB_25675.

Reaction sequence 5
Step 1: L-Aspartate <=> 4-Phospho-L-aspartate. ATP + L-Aspartate <=> ADP + 4-Phospho-L-aspartate (R00480, EC 2.7.2.4). Catalysed by aspartate kinase: LILAB_25075, LILAB_32345; bifunctional aspartokinase / homoserine dehydrogenase 1: LILAB_03830, LILAB_03835, LILAB_19100.
Step 2: 4-Phospho-L-aspartate <=> L-Aspartate 4-semialdehyde. L-Aspartate 4-semialdehyde + Orthophosphate + NADP+ <=> 4-Phospho-L-aspartate + NADPH + H+ (R02291, EC 1.2.1.11). Catalysed by aspartate-semialdehyde dehydrogenase: LILAB_20475, LILAB_23000.
Step 3: L-Aspartate 4-semialdehyde <=> L-Homoserine. L-Homoserine + NAD+ <=> L-Aspartate 4-semialdehyde + NADH + H+ (R01773, EC 1.1.1.3). Catalysed by bifunctional aspartokinase / homoserine dehydrogenase 1: LILAB_03830, LILAB_03835, LILAB_19100. Alternatively: L-Homoserine + NADP+ <=> L-Aspartate 4-semialdehyde + NADPH + H+ (R01775, EC 1.1.1.3). Catalysed by bifunctional aspartokinase / homoserine dehydrogenase 1: LILAB_03830, LILAB_03835, LILAB_19100.
Step 4: L-Homoserine <=> O-Phospho-L-homoserine. ATP + L-Homoserine <=> ADP + O-Phospho-L-homoserine (R01771, EC 2.7.1.39). Catalysed by homoserine kinase type II: LILAB_20295.
Step 5: O-Phospho-L-homoserine <=> L-Threonine. O-Phospho-L-homoserine + H2O <=> L-Threonine + Orthophosphate (R01466, EC 4.2.3.1). Catalysed by threonine synthase: LILAB_24825.

Reaction sequence 6 (genes listed for only part of it)
Step 1: Geranylgeranyl diphosphate <=> Prephytoene diphosphate. 2 Geranylgeranyl diphosphate <=> Diphosphate + Prephytoene diphosphate (R02065, EC 2.5.1.32). Catalysed by 15-cis-phytoene synthase: LILAB_04230.
Step 2: Prephytoene diphosphate <=> 15-cis-Phytoene. Prephytoene diphosphate <=> Diphosphate + 15-cis-Phytoene (R04218, EC 2.5.1.32). Catalysed by 15-cis-phytoene synthase: LILAB_04230.
Step 3: 15-cis-Phytoene <=> 15,9'-dicis-Phytofluene. Reaction R09653. No gene is listed for this step.
Step 4: 15,9'-dicis-Phytofluene <=> 9,15,9'-tricis-zeta-Carotene. Reaction R09654. No gene is listed for this step.
Step 5: 9,15,9'-tricis-zeta-Carotene <=> 9,9'-dicis-zeta-Carotene. Reaction R09655. No gene is listed for this step.
Step 6: 9,9'-dicis-zeta-Carotene <=> 7,9,9'-tricis-Neurosporene. Reaction R09656. No gene is listed for this step.
Step 7: 7,9,9'-tricis-Neurosporene <=> 7,9,7',9'-tetracis-Lycopene. Reaction R09658. No gene is listed for this step.
Step 8: 7,9,7',9'-tetracis-Lycopene <=> Lycopene. Reaction R07512. No gene is listed for this step.
Step 9: From the product of step 2: 15-cis-Phytoene <=> all-trans-Phytofluene. 15-cis-Phytoene + Acceptor <=> all-trans-Phytofluene + Reduced acceptor (R09692, EC 1.3.99.28, 1.3.99.29, 1.3.99.31). Catalysed by phytoene desaturase: LILAB_04235, LILAB_11770, LILAB_28445.
Step 10: all-trans-Phytofluene <=> all-trans-zeta-Carotene. all-trans-Phytofluene + Acceptor <=> all-trans-zeta-Carotene + Reduced acceptor (R04787, EC 1.3.99.28, 1.3.99.29, 1.3.99.31). Catalysed by phytoene desaturase: LILAB_04235, LILAB_11770, LILAB_28445.
Step 11: all-trans-zeta-Carotene <=> all-trans-Neurosporene. all-trans-zeta-Carotene + Reduced acceptor + Oxygen <=> all-trans-Neurosporene + 2 H2O + Acceptor (R04798, EC 1.3.99.26, 1.3.99.28, 1.3.99.31). Catalysed by phytoene desaturase: LILAB_04235, LILAB_11770, LILAB_28445.
Step 12: all-trans-Neurosporene <=> Lycopene. all-trans-Neurosporene + Reduced acceptor + Oxygen <=> Lycopene + Acceptor + 2 H2O (R04800, EC 1.3.99.26, 1.3.99.31). Catalysed by phytoene desaturase: LILAB_04235, LILAB_11770, LILAB_28445.

Reaction sequence 7
Step 1: D-Glucose 1-phosphate <=> ADP-glucose. ATP + D-Glucose 1-phosphate <=> Diphosphate + ADP-glucose (R00948, EC 2.7.7.27). Catalysed by glucose-1-phosphate adenylyltransferase: glgC (LILAB_01160).
Step 2: ADP-glucose <=> Amylose. ADP-glucose + Amylose <=> ADP + Amylose (R02421, EC 2.4.1.21). Catalysed by starch synthase: LILAB_02300.
Step 3: Amylose <=> Starch (R02110, EC 2.4.1.18). Catalysed by 1,4-alpha-glucan branching enzyme: LILAB_25035, LILAB_26555, LILAB_34630; 1,4-alpha-glucan branching enzyme: LILAB_22715.
Step 4: Starch <=> Maltodextrin. Starch + n H2O <=> (n+1) Maltodextrin (R11261, EC 3.2.1.68). Catalysed by isoamylase: LILAB_01110, LILAB_06530, LILAB_34710.
Step 5: Maltodextrin <=> 1-alpha-D-[(1->4)-alpha-D-Glucosyl](n-1)-alpha-D-glucopyranoside (R01824, EC 5.4.99.15). Catalysed by (1->4)-alpha-D-glucan 1-alpha-D-glucosylmutase: LILAB_01115.
Step 6: 1-alpha-D-[(1->4)-alpha-D-Glucosyl](n-1)-alpha-D-glucopyranoside <=> alpha,alpha-Trehalose. 1-alpha-D-[(1->4)-alpha-D-Glucosyl](n-1)-alpha-D-glucopyranoside + H2O <=> alpha,alpha-Trehalose + Maltodextrin (R11256, EC 3.2.1.141). Catalysed by maltooligosyltrehalose trehalohydrolase: LILAB_06130.

Reaction sequence 8
Step 1: L-Valine <=> 3-Methyl-2-oxobutanoic acid. L-Valine + 2-Oxoglutarate <=> 3-Methyl-2-oxobutanoic acid + L-Glutamate (R01214, EC 2.6.1.42). Catalysed by branched-chain amino acid aminotransferase: LILAB_22680.
Step 2: 3-Methyl-2-oxobutanoic acid <=> 2-Dehydropantoate. 5,10-Methylenetetrahydrofolate + 3-Methyl-2-oxobutanoic acid + H2O <=> Tetrahydrofolate + 2-Dehydropantoate (R01226, EC 2.1.2.11). Catalysed by 3-methyl-2-oxobutanoate hydroxymethyltransferase: panB (LILAB_18040).
Step 3: 2-Dehydropantoate <=> (R)-Pantoate. (R)-Pantoate + NADP+ <=> 2-Dehydropantoate + NADPH + H+ (R02472, EC 1.1.1.169). Catalysed by 2-dehydropantoate 2-reductase: LILAB_23330.
Step 4: New starting compound: L-Aspartate <=> beta-Alanine. L-Aspartate <=> beta-Alanine + CO2 (R00489, EC 4.1.1.11). Catalysed by aspartate 1-decarboxylase: LILAB_12310.
Step 5: (R)-Pantoate + beta-Alanine <=> Pantothenate. ATP + (R)-Pantoate + beta-Alanine <=> AMP + Diphosphate + Pantothenate (R02473, EC 6.3.2.1). Catalysed by pantoate--beta-alanine ligase: panC (LILAB_18045).

Reaction sequence 9
Step 1: D-Glucose 1-phosphate <=> dTDP-glucose. dTTP + D-Glucose 1-phosphate <=> Diphosphate + dTDP-glucose (R02328, EC 2.7.7.24). Catalysed by glucose-1-phosphate thymidylyltransferase: LILAB_31000.
Step 2: dTDP-glucose <=> dTDP-4-oxo-6-deoxy-D-glucose. dTDP-glucose <=> dTDP-4-oxo-6-deoxy-D-glucose + H2O (R06513, EC 4.2.1.46). Catalysed by dTDP-glucose 4,6-dehydratase: LILAB_25505, LILAB_31010.
Step 3: dTDP-4-oxo-6-deoxy-D-glucose <=> dTDP-4-dehydro-beta-L-rhamnose (R06514, EC 5.1.3.13). Catalysed by dTDP-4-dehydrorhamnose 3,5-epimerase: LILAB_30995.
Step 4: dTDP-4-dehydro-beta-L-rhamnose <=> dTDP-L-rhamnose. dTDP-L-rhamnose + NADP+ <=> dTDP-4-dehydro-beta-L-rhamnose + NADPH + H+ (R02777, EC 1.1.1.133). Catalysed by dTDP-4-dehydrorhamnose reductase: LILAB_31005.

Reaction sequence 10
Step 1: Dimethylallyl diphosphate + Isopentenyl diphosphate <=> Geranyl diphosphate. Dimethylallyl diphosphate + Isopentenyl diphosphate <=> Diphosphate + Geranyl diphosphate (R01658, EC 2.5.1.1). Catalysed by geranylgeranyl diphosphate synthase, type I: LILAB_04240; geranylgeranyl diphosphate synthase, type II: LILAB_31160.
Step 2: Geranyl diphosphate + Isopentenyl diphosphate <=> trans,trans-Farnesyl diphosphate. Geranyl diphosphate + Isopentenyl diphosphate <=> Diphosphate + trans,trans-Farnesyl diphosphate (R02003, EC 2.5.1.10). Catalysed by geranylgeranyl diphosphate synthase, type I: LILAB_04240; geranylgeranyl diphosphate synthase, type II: LILAB_31160.
Step 3: trans,trans-Farnesyl diphosphate + Isopentenyl diphosphate <=> Geranylgeranyl diphosphate. trans,trans-Farnesyl diphosphate + Isopentenyl diphosphate <=> Diphosphate + Geranylgeranyl diphosphate (R02061, EC 2.5.1.29). Catalysed by geranylgeranyl diphosphate synthase, type I: LILAB_04240; geranylgeranyl diphosphate synthase, type II: LILAB_31160.

Reaction sequence 11
Step 1: L-Serine <=> O-Acetyl-L-serine. L-Serine + Acetyl-CoA <=> O-Acetyl-L-serine + CoA (R00586, EC 2.3.1.30). Catalysed by serine O-acetyltransferase: LILAB_00880, LILAB_09080, LILAB_24085.
Step 2: O-Acetyl-L-serine + Hydrogen sulfide <=> L-Cysteine. O-Acetyl-L-serine + Hydrogen sulfide <=> L-Cysteine + Acetate (R00897, EC 2.5.1.47). Catalysed by cysteine synthase: LILAB_00885, LILAB_03750, LILAB_29010.

Reaction sequence 12 (genes listed for only part of it)
Step 1: GTP <=> 2,5-Diamino-6-(5-phospho-D-ribosylamino)pyrimidin-4(3H)-one. GTP + 4 H2O <=> Formate + 2,5-Diamino-6-(5-phospho-D-ribosylamino)pyrimidin-4(3H)-one + 2 Orthophosphate (R00425, EC 3.5.4.25). Catalysed by GTP cyclohydrolase II: LILAB_29205; 3,4-dihydroxy 2-butanone 4-phosphate synthase / GTP cyclohydrolase II: LILAB_24830.
Step 2: 2,5-Diamino-6-(5-phospho-D-ribosylamino)pyrimidin-4(3H)-one <=> 5-Amino-6-(5'-phosphoribosylamino)uracil. 2,5-Diamino-6-(5-phospho-D-ribosylamino)pyrimidin-4(3H)-one + H2O <=> 5-Amino-6-(5'-phosphoribosylamino)uracil + Ammonia (R03459, EC 3.5.4.26). Catalysed by diaminohydroxyphosphoribosylaminopyrimidine deaminase / 5-amino-6-(5-phosphoribosylamino)uracil reductase: LILAB_31770.
Step 3: 5-Amino-6-(5'-phosphoribosylamino)uracil <=> 5-Amino-6-(5'-phospho-D-ribitylamino)uracil. 5-Amino-6-(5'-phospho-D-ribitylamino)uracil + NADP+ <=> 5-Amino-6-(5'-phosphoribosylamino)uracil + NADPH + H+ (R03458, EC 1.1.1.193). Catalysed by diaminohydroxyphosphoribosylaminopyrimidine deaminase / 5-amino-6-(5-phosphoribosylamino)uracil reductase: LILAB_31770.
Step 4: 5-Amino-6-(5'-phospho-D-ribitylamino)uracil <=> 5-Amino-6-(1-D-ribitylamino)uracil. Reaction R07280. No gene is listed for this step.
Step 5: New starting compound: D-Ribulose 5-phosphate <=> L-3,4-Dihydroxybutan-2-one 4-phosphate. D-Ribulose 5-phosphate <=> L-3,4-Dihydroxybutan-2-one 4-phosphate + Formate (R07281, EC 4.1.99.12). Catalysed by 3,4-dihydroxy 2-butanone 4-phosphate synthase / GTP cyclohydrolase II: LILAB_24830.
Step 6: 5-Amino-6-(1-D-ribitylamino)uracil + L-3,4-Dihydroxybutan-2-one 4-phosphate <=> 6,7-Dimethyl-8-(D-ribityl)lumazine. 5-Amino-6-(1-D-ribitylamino)uracil + L-3,4-Dihydroxybutan-2-one 4-phosphate <=> 6,7-Dimethyl-8-(D-ribityl)lumazine + 2 H2O + Orthophosphate (R04457, EC 2.5.1.78). Catalysed by 6,7-dimethyl-8-ribityllumazine synthase: LILAB_31760.
Step 7: 6,7-Dimethyl-8-(D-ribityl)lumazine <=> Riboflavin. 2 6,7-Dimethyl-8-(D-ribityl)lumazine <=> Riboflavin + 5-Amino-6-(1-D-ribitylamino)uracil (R00066, EC 2.5.1.9). Catalysed by riboflavin synthase: LILAB_31765.
Step 8: Riboflavin <=> FMN. ATP + Riboflavin <=> ADP + FMN (R00549, EC 2.7.1.26). Catalysed by riboflavin kinase / FMN adenylyltransferase: LILAB_36435.
Step 9: FMN <=> FAD. ATP + FMN <=> Diphosphate + FAD (R00161, EC 2.7.7.2). Catalysed by riboflavin kinase / FMN adenylyltransferase: LILAB_36435.

Reaction sequence 13 (genes listed for only part of it)
Step 1: Chorismate <=> Isochorismate (R01717, EC 5.4.4.2). Catalysed by isochorismate synthase: LILAB_26320; menaquinone-specific isochorismate synthase: LILAB_25605.
Step 2: Isochorismate <=> 2-Succinyl-5-enolpyruvyl-6-hydroxy-3-cyclohexene-1-carboxylate. Isochorismate + 2-Oxoglutarate <=> 2-Succinyl-5-enolpyruvyl-6-hydroxy-3-cyclohexene-1-carboxylate + CO2 (R08165, EC 2.2.1.9). Catalysed by 2-succinyl-5-enolpyruvyl-6-hydroxy-3-cyclohexene-1-carboxylate synthase: LILAB_25610.
Step 3: 2-Succinyl-5-enolpyruvyl-6-hydroxy-3-cyclohexene-1-carboxylate <=> (1R,6R)-6-Hydroxy-2-succinylcyclohexa-2,4-diene-1-carboxylate. 2-Succinyl-5-enolpyruvyl-6-hydroxy-3-cyclohexene-1-carboxylate <=> (1R,6R)-6-Hydroxy-2-succinylcyclohexa-2,4-diene-1-carboxylate + Pyruvate (R08166, EC 4.2.99.20). Catalysed by 2-succinyl-6-hydroxy-2,4-cyclohexadiene-1-carboxylate synthase: LILAB_25615.
Step 4: (1R,6R)-6-Hydroxy-2-succinylcyclohexa-2,4-diene-1-carboxylate <=> 2-Succinylbenzoate. 2-Succinylbenzoate + H2O <=> (1R,6R)-6-Hydroxy-2-succinylcyclohexa-2,4-diene-1-carboxylate (R04031, EC 4.2.1.113). Catalysed by o-succinylbenzoate synthase: LILAB_25625.
Step 5: 2-Succinylbenzoate <=> 2-Succinylbenzoyl-CoA. ATP + 2-Succinylbenzoate + CoA <=> AMP + Diphosphate + 2-Succinylbenzoyl-CoA (R04030, EC 6.2.1.26). Catalysed by o-succinylbenzoate---CoA ligase: LILAB_25630.
Step 6: 2-Succinylbenzoyl-CoA <=> 1,4-Dihydroxy-2-naphthoyl-CoA. 2-Succinylbenzoyl-CoA <=> 1,4-Dihydroxy-2-naphthoyl-CoA + H2O (R07263, EC 4.1.3.36). Catalysed by naphthoate synthase: LILAB_23540.
Step 7: 1,4-Dihydroxy-2-naphthoyl-CoA <=> 1,4-Dihydroxy-2-naphthoate. Reaction R07262. No gene is listed for this step.
Step 8: 1,4-Dihydroxy-2-naphthoate + all-trans-Polyprenyl diphosphate <=> Demethylmenaquinol. all-trans-Polyprenyl diphosphate + 1,4-Dihydroxy-2-naphthoate <=> Demethylmenaquinol + Diphosphate + CO2 (R10757, EC 2.5.1.74). Catalysed by 1,4-dihydroxy-2-naphthoate polyprenyltransferase: LILAB_25620.
Step 9: Demethylmenaquinol <=> Menaquinol. Demethylmenaquinol + S-Adenosyl-L-methionine <=> Menaquinol + S-Adenosyl-L-homocysteine (R09736, EC 2.1.1.163). Catalysed by demethylmenaquinone methyltransferase / 2-methoxy-6-polyprenyl-1,4-benzoquinol methylase: LILAB_25595.

Reaction sequence 14 (genes listed for only part of it)
Step 1: L-Aspartate <=> 4-Phospho-L-aspartate. Reaction R00480 (LILAB_25075, LILAB_32345, LILAB_03830, LILAB_03835, LILAB_19100), as in step 1 of reaction sequence 5.
Step 2: 4-Phospho-L-aspartate <=> L-Aspartate 4-semialdehyde. Reaction R02291 (LILAB_20475, LILAB_23000), as in step 2 of reaction sequence 5.
Step 3: L-Aspartate 4-semialdehyde <=> (2S,4S)-4-Hydroxy-2,3,4,5-tetrahydrodipicolinate. L-Aspartate 4-semialdehyde + Pyruvate <=> (2S,4S)-4-Hydroxy-2,3,4,5-tetrahydrodipicolinate + H2O (R10147, EC 4.3.3.7). Catalysed by 4-hydroxy-tetrahydrodipicolinate synthase: LILAB_16630.
Step 4: (2S,4S)-4-Hydroxy-2,3,4,5-tetrahydrodipicolinate <=> 2,3,4,5-Tetrahydrodipicolinate. 2,3,4,5-Tetrahydrodipicolinate + NAD+ + H2O <=> (2S,4S)-4-Hydroxy-2,3,4,5-tetrahydrodipicolinate + NADH + H+ (R04198, EC 1.17.1.8). Catalysed by 4-hydroxy-tetrahydrodipicolinate reductase: LILAB_16635. Alternatively: 2,3,4,5-Tetrahydrodipicolinate + NADP+ + H2O <=> (2S,4S)-4-Hydroxy-2,3,4,5-tetrahydrodipicolinate + NADPH + H+ (R04199, EC 1.17.1.8). Catalysed by 4-hydroxy-tetrahydrodipicolinate reductase: LILAB_16635.
Step 5: 2,3,4,5-Tetrahydrodipicolinate <=> LL-2,6-Diaminoheptanedioate. Reaction R07613. No gene is listed for this step.
Step 6: LL-2,6-Diaminoheptanedioate <=> meso-2,6-Diaminoheptanedioate (R02735, EC 5.1.1.7). Catalysed by diaminopimelate epimerase: LILAB_33150.
Step 7: meso-2,6-Diaminoheptanedioate <=> L-Lysine. meso-2,6-Diaminoheptanedioate <=> L-Lysine + CO2 (R00451, EC 4.1.1.20). Catalysed by diaminopimelate decarboxylase: LILAB_16625, LILAB_19495.

Reaction sequence 15 (genes listed for only part of it)
Step 1: D-Ribulose 1,5-bisphosphate <=> 2-Phosphoglycolate + 3-Phospho-D-glycerate. Reaction R03140. No gene is listed for this step.
Step 2: 2-Phosphoglycolate <=> Glycolate. 2-Phosphoglycolate + H2O <=> Glycolate + Orthophosphate (R01334, EC 3.1.3.18). Catalysed by phosphoglycolate phosphatase: LILAB_12180, LILAB_15700, LILAB_23035.
Step 3: Glycolate + Oxygen <=> Glyoxylate + Hydrogen peroxide (R00475, EC 1.1.3.15). Catalysed by glycolate dehydrogenase FAD-linked subunit: LILAB_22510.
Step 4: Hydrogen peroxide <=> Oxygen. 2 Hydrogen peroxide <=> Oxygen + 2 H2O (R00009, EC 1.11.1.6). Catalysed by catalase: LILAB_15500, LILAB_30035.
Step 5: From the product of step 3: Glyoxylate + L-Glutamate <=> 2-Oxoglutarate + Glycine. Glycine + 2-Oxoglutarate <=> Glyoxylate + L-Glutamate (R00372, EC 2.6.1.44, 2.6.1.-). Catalysed by alanine-glyoxylate transaminase / serine-glyoxylate transaminase / serine-pyruvate transaminase: LILAB_07380; 2-aminoadipate transaminase: LILAB_07675.
* Alternative to step 5: Glyoxylate => Glycine. L-Alanine + Glyoxylate <=> Pyruvate + Glycine (R00369, EC 2.6.1.44, 2.6.1.-). Catalysed by alanine-glyoxylate transaminase / serine-glyoxylate transaminase / serine-pyruvate transaminase: LILAB_07380; 2-aminoadipate transaminase: LILAB_07675.
Step 6: Glycine <=> L-Serine. 5,10-Methylenetetrahydrofolate + Glycine + H2O <=> Tetrahydrofolate + L-Serine (R00945, EC 2.1.2.1). Catalysed by glycine hydroxymethyltransferase: glyA (LILAB_31780).
Step 7: L-Serine + Glyoxylate <=> Hydroxypyruvate + Glycine (R00588, EC 2.6.1.45). Catalysed by alanine-glyoxylate transaminase / serine-glyoxylate transaminase / serine-pyruvate transaminase: LILAB_07380.
Step 8: Hydroxypyruvate <=> D-Glycerate. Reaction R01388 or R01392. No gene is listed for this step.
Step 9: D-Glycerate <=> 3-Phospho-D-glycerate. Reaction R01514. No gene is listed for this step.
Step 10: From the product of step 7: Glycine <=> Ammonia. Glycine + Tetrahydrofolate + NAD+ <=> 5,10-Methylenetetrahydrofolate + Ammonia + CO2 + NADH + H+ (R01221, EC 1.4.1.27). Catalysed by glycine cleavage system P protein (glycine dehydrogenase): LILAB_22960; dihydrolipoyl dehydrogenase: LILAB_29235; glycine cleavage system T protein (aminomethyltransferase): gcvT (LILAB_22950); glycine cleavage system H protein: LILAB_22955.

Reaction sequence 16 (genes listed for only part of it)
Step 1: L-Glutamyl-tRNA(Glu) <=> (S)-4-Amino-5-oxopentanoate. Reaction R04109 (hemA), as in step 2 of reaction sequence 1.
Step 2: (S)-4-Amino-5-oxopentanoate <=> 5-Aminolevulinate. Reaction R02272 (LILAB_06720), as in step 3 of reaction sequence 1.
Step 3: 5-Aminolevulinate <=> Porphobilinogen. Reaction R00036 (LILAB_28680), as in step 4 of reaction sequence 1.
Step 4: Porphobilinogen <=> Hydroxymethylbilane. Reaction R00084 (LILAB_20960), as in step 5 of reaction sequence 1.
Step 5: Hydroxymethylbilane <=> Uroporphyrinogen III. Reaction R03165 (LILAB_20965), as in step 6 of reaction sequence 1.
Step 6: Uroporphyrinogen III <=> Precorrin 2. 2 S-Adenosyl-L-methionine + Uroporphyrinogen III <=> 2 S-Adenosyl-L-homocysteine + Precorrin 2 (R03194, EC 2.1.1.107). Catalysed by uroporphyrin-III C-methyltransferase: LILAB_19390.
Step 7: Precorrin 2 <=> Sirohydrochlorin. Precorrin 2 + NAD+ <=> Sirohydrochlorin + NADH + H+ (R03947, EC 1.3.1.76). Catalysed by precorrin-2 dehydrogenase: LILAB_19395.
Step 8: Sirohydrochlorin <=> Siroheme. Reaction R02864. No gene is listed for this step.

Reaction sequence 17 (genes listed for only part of it)
Step 1: Phosphoenolpyruvate + D-Erythrose 4-phosphate <=> 2-Dehydro-3-deoxy-D-arabino-heptonate 7-phosphate. Phosphoenolpyruvate + D-Erythrose 4-phosphate + H2O <=> 2-Dehydro-3-deoxy-D-arabino-heptonate 7-phosphate + Orthophosphate (R01826, EC 2.5.1.54). Catalysed by 3-deoxy-7-phosphoheptulonate synthase: LILAB_26300; 3-deoxy-7-phosphoheptulonate synthase: LILAB_15965, LILAB_23875, LILAB_25600.
Step 2: 2-Dehydro-3-deoxy-D-arabino-heptonate 7-phosphate <=> 3-Dehydroquinate. 2-Dehydro-3-deoxy-D-arabino-heptonate 7-phosphate <=> 3-Dehydroquinate + Orthophosphate (R03083, EC 4.2.3.4). Catalysed by 3-dehydroquinate synthase: LILAB_25575.
Step 3: 3-Dehydroquinate <=> 3-Dehydroshikimate. 3-Dehydroquinate <=> 3-Dehydroshikimate + H2O (R03084, EC 4.2.1.10). Catalysed by 3-dehydroquinate dehydratase II: LILAB_01740.
Step 4: 3-Dehydroshikimate <=> Shikimate. Reaction R02413. No gene is listed for this step.
Step 5: Shikimate <=> Shikimate 3-phosphate. ATP + Shikimate <=> ADP + Shikimate 3-phosphate (R02412, EC 2.7.1.71). Catalysed by shikimate kinase: LILAB_25590.
Step 6: Shikimate 3-phosphate <=> 5-O-(1-Carboxyvinyl)-3-phosphoshikimate. Phosphoenolpyruvate + Shikimate 3-phosphate <=> Orthophosphate + 5-O-(1-Carboxyvinyl)-3-phosphoshikimate (R03460, EC 2.5.1.19). Catalysed by 3-phosphoshikimate 1-carboxyvinyltransferase: LILAB_25570.
Step 7: 5-O-(1-Carboxyvinyl)-3-phosphoshikimate <=> Chorismate. 5-O-(1-Carboxyvinyl)-3-phosphoshikimate <=> Chorismate + Orthophosphate (R01714, EC 4.2.3.5). Catalysed by chorismate synthase: LILAB_25580.

The pathway described above: Biosynthesis of secondary metabolites - Corallococcus macrosporus HW-1
KEGG pathway mfu01110
Class: Pathway map
